AGORA2 Acinetobacter baumannii Naval 13: Exchange/demand reaction
Organism: Acinetobacter baumannii Naval 13
158 reactions and 109 genes.

1. Demand for ATP, Cytosolic
   ATP + H2O → ADP + H+ + phosphate  (cytosol)
   MetaNetX MNXR892

2. DNA replication
   → DNA replication  (cytosol)
   Genes: ACINNAV13_RS20740 and ACINNAV13_RS19840 and (ACINNAV13_RS10175 or ACINNAV13_RS07130) and ACINNAV13_RS10045 and ACINNAV13_RS20730 and ACINNAV13_RS20725 and (ACINNAV13_RS10370 or ACINNAV13_RS15805) and unknown genes and ACINNAV13_RS09980 and (ACINNAV13_RS22680 or ACINNAV13_RS14240) and (ACINNAV13_RS22005 or ACINNAV13_RS0104075) and unknown gene and ACINNAV13_RS06225 and ACINNAV13_RS22375 and ACINNAV13_RS17340 and ACINNAV13_RS04985 and ACINNAV13_RS16325 and (ACINNAV13_RS17735 or ACINNAV13_RS08970) and unknown gene and ACINNAV13_RS09990 and unknown gene and ACINNAV13_RS10050

3. Protein biosynthesis
   → Protein biosynthesis  (cytosol)
   Genes: ACINNAV13_RS12995 and ACINNAV13_RS12955 and ACINNAV13_RS17690 and ACINNAV13_RS15445 and ACINNAV13_RS13020 and ACINNAV13_RS12260 and ACINNAV13_RS15465 and ACINNAV13_RS17415 and ACINNAV13_RS21400 and ACINNAV13_RS15450 and ACINNAV13_RS15220 and ACINNAV13_RS10735 and ACINNAV13_RS12970 and unknown gene and ACINNAV13_RS16905 and ACINNAV13_RS13035 and ACINNAV13_RS20430 and ACINNAV13_RS12705 and ACINNAV13_RS10295 and ACINNAV13_RS21625 and ACINNAV13_RS16735 and ACINNAV13_RS12915 and ACINNAV13_RS12520 and ACINNAV13_RS14865 and ACINNAV13_RS12905 and ACINNAV13_RS09555 and ACINNAV13_RS19050 and ACINNAV13_RS12925 and ACINNAV13_RS16730 and ACINNAV13_RS13015 and ACINNAV13_RS16875 and ACINNAV13_RS12920 and ACINNAV13_RS13000 and ACINNAV13_RS14860 and ACINNAV13_RS10070 and ACINNAV13_RS16840 and ACINNAV13_RS21415 and ACINNAV13_RS12940 and ACINNAV13_RS12910 and ACINNAV13_RS10300 and unknown gene and ACINNAV13_RS15390 and ACINNAV13_RS12985 and ACINNAV13_RS12935 and ACINNAV13_RS16365 and ACINNAV13_RS20720 and ACINNAV13_RS17330 and ACINNAV13_RS16725 and ACINNAV13_RS12980 and ACINNAV13_RS15595 and ACINNAV13_RS12950 and ACINNAV13_RS16900 and ACINNAV13_RS23395 and ACINNAV13_RS12900 and ACINNAV13_RS12960 and ACINNAV13_RS13010 and ACINNAV13_RS13025 and ACINNAV13_RS20425 and ACINNAV13_RS07495 and ACINNAV13_RS16880 and ACINNAV13_RS17685 and (ACINNAV13_RS16225 or ACINNAV13_RS07030) and ACINNAV13_RS09885 and ACINNAV13_RS19040 and ACINNAV13_RS12990 and ACINNAV13_RS05175 and ACINNAV13_RS08820 and ACINNAV13_RS19045 and ACINNAV13_RS12965 and ACINNAV13_RS12975 and ACINNAV13_RS12945 and ACINNAV13_RS16925 and ACINNAV13_RS12710 and ACINNAV13_RS18480 and ACINNAV13_RS14855 and ACINNAV13_RS12930 and ACINNAV13_RS20790

4. RNA transcription
   → RNA transcription  (cytosol)
   Genes: ACINNAV13_RS21405 and unknown gene and ACINNAV13_RS20715 and ACINNAV13_RS15515 and unknown gene and ACINNAV13_RS07415 and ACINNAV13_RS18335 and ACINNAV13_RS0104015 and unknown gene and ACINNAV13_RS16475 and ACINNAV13_RS16720 and ACINNAV13_RS13030 and ACINNAV13_RS16715

Boundary reactions, cytosol, leaves the system: 4-Hydroxy-benzyl alcohol; 5-deoxyribose; 5-Methylthio-D-ribose; S-Adenosyl-4-methylthio-2-oxobutanoate; Sodium; Biotin; 5-Deoxyadenosine; [ThiS protein].

Boundary reactions, extracellular space, both ways: 2-Hydroxyphenylacetate; 4-Aminobutanoate; 4-hydroxyphenylacetate; 7-Aminoclonazepam; Malonate; L-cysteate(1-); Acetate; Acetoacetate; Acetaldehyde; N-acetyl-D-glucosamine; Adenine; Adenosylcobalamin; 2-Oxoglutarate; D-alanine; L-alanine; L-alanyl-L-aspartate; L-alanyl-L-glutamine; L-alanyl-L-glutamate; L-alanylglycine; L-alanyl-L-histidine; L-alanyl-L-leucine; L-alanyl-L-threonine; Allantoin; 7-Amino Nitrozepam; Arbutin; L-arginine; L-aspartate; (R)-3-hydroxybutyrate; Butyrate; butanesulfonate; calcium(2+); Cob(I)alamin; Cob(II)alamin; Cadmium; L-cysteinylglycine; Chloramphenicol; Choline; Citrate; Chloride; Carbon dioxide; Co2+; cytosine; Cu2+; Cyanate; Clonazepam; ethanesulfonate; Ethanol; Fe2+; Fe3+; Ferrichrome; D-Fructose; Fumarate; D-Galactarate; D-Galactonate; galactitol; D-Glucosamine; glycolaldehyde; D-glucose; D-glucarate(2-); L-glutamate; Glycine; Glycyl-L-asparagine; Glycyl-L-aspartate; glycine betaine; Gly-Cys; Glycyl-L-glutamine; Glycyl-L-glutamate; Glycylleucine; Glycyl-L-methionine; Glycylphenylalanine; Glycylproline; Glycyl-L-tyrosine; proton; Water; Hexadecanoate (n-C16:0); hexanesulfonate; Hg2+; L-histidine; Hypoxanthine; L-isoleucine; Isethionic acid; potassium; D-lactate; L-lactate; L-leucine; L-lysine; L-malate; Maltose; D-Mannose; methanol; D-Methionine; L-methionine; L-methionyl-L-alanine; L-methionine-R-sulfoxide; L-Methionine Sulfoxide; magnesium; Mn2+; D-Mannitol; 3-(n-Morpholino)Propanesulfonic Acid; Menaquinone 8; methanesulfonate; Sodium; Nicotinate; Nitrosochloramphenicol; Ammonium; Nitrite; Nitrate; Nitrazepam, Benzalin, Neozepam; O2; octadecanoate (n-C18:0); Ornithine; oxalate(2-); phenylacetate; Lead; L-phenylalanine; Protoheme; keto-phenylpyruvate; hydrogenphosphate; Pimelate; (R)-Pantothenate; Diphosphate; L-proline; Riboflavin; Salicin; D-glucitol; D-serine; L-serine; sulfate; Spermidine; Succinate; Sucrose; sulfoacetate; Taurine; Thiamin; Trehalose; L-tryptophan; thiosulfate(2-); tetradecanoate (n-C14:0); L-tyrosine; uracil; L-valine; Xanthine; Zinc.

Boundary reactions, cytosol, both ways: Produced biomass; Sulfur; Thiocarboxy-[ThiS protein].